One subsystem of AGORA2 Bacteroides fragilis HMW 610, a genome-scale metabolic model of Bacteroides fragilis HMW 610, version 2.01: 7 reactions and 14 genes.

- S-Alkyl-L-cysteine S-oxide <=> 2-aminoacrylic acid + Alkyl sulfenate in the cytosol. S-Alkyl-L-cysteine S-oxide alkyl-sulfenate-lyase, encoded by HMPREF1203_RS08125 or HMPREF1203_RS20210 or WP_005810085.1 or WP_005805945.1.
- 2 Aryl thiol + Hydroperoxide <=> H2O + alcohol + Oxidized thiol-containing reductant (R-S-S-R) in the cytosol. thiol-containing-reductant:hydroperoxide oxidoreductase, encoded by WP_005775939.1 or WP_005775969.1.
- Acetoacetate + Coenzyme M + NADP+ <=> CO2 + NADPH + 2-(2-Oxopropylthio)ethanesulfonate in the cytosol. 2-mercaptoethanesulfonate,acetoacetate:NADP+ oxidoreductase, encoded by WP_005775774.1.
- H2O + S-Methyl-3-phospho-1-thio-D-glycerate <=> H+ + S-Methyl-1-thio-D-glycerate + phosphate in the cytosol. S-Methyl-3-phospho-1-thio-D-glycerate phosphohydrolase, encoded by HMPREF1203_RS07605 or WP_005775598.1.
- ATP + GTP + H2O + sulfate => 5-adenylyl sulfate(2-) + GDP + phosphate + Diphosphate in the cytosol. Sulfate adenyltransferase (EC 2.7.7.4), encoded by (WP_005776455.1 or HMPREF1203_RS10985) and HMPREF1203_RS10990.
- H+ + NADPH + Oxidized thioredoxin <=> NADP+ + Reduced thioredoxin in the cytosol. Thioredoxin reductase (EC 1.8.1.9), encoded by HMPREF1203_RS08320.
- 2 Reduced glutathione + thiosulfate(2-) <=> Oxidized glutathione + Hydrogen sulfide + Sulfite in the cytosol. Thiosulfate thiol sulfurtransferase, encoded by WP_005779330.1.

Genes: HMPREF1203_RS08125, HMPREF1203_RS20210, WP_005810085.1, WP_005805945.1, WP_005775939.1, WP_005775969.1, WP_005775774.1, HMPREF1203_RS07605, WP_005775598.1, WP_005776455.1, HMPREF1203_RS10985, HMPREF1203_RS10990, HMPREF1203_RS08320, WP_005779330.1

Subsystem: Sulfur metabolism